EMBL GEMs Rhizobium leguminosarum OV483: Pentose phosphate pathway
Organism: Rhizobium leguminosarum OV483
13 reactions and 17 genes.
The model file names no subsystems; reactions are grouped by the subsystem or pathway that their identifiers have in BiGG, VMH, KEGG or MetaCyc, so a group may be only a fragment of its pathway.

1. Sedoheptulose 1,7-bisphosphate D-glyceraldehyde-3-phosphate-lyase, EC 4.1.2.13
   Sedoheptulose 1,7-bisphosphate ⇌ Dihydroxyacetone phosphate + D-Erythrose 4-phosphate  (cytosol)
   Genes: WP_037058347.1

2. Transaldolase, EC 2.2.1.2
   Glyceraldehyde 3-phosphate + Sedoheptulose 7-phosphate ⇌ D-Erythrose 4-phosphate + D-Fructose 6-phosphate  (cytosol)
   Genes: WP_037069790.1

3. Transketolase, EC 2.2.1.1
   D-Erythrose 4-phosphate + D-Xylulose 5-phosphate ⇌ D-Fructose 6-phosphate + Glyceraldehyde 3-phosphate  (cytosol)
   Genes: WP_037060333.1 or (WP_037058061.1 and WP_037058062.1)

4. Transketolase, EC 2.2.1.1
   Alpha-D-Ribose 5-phosphate + D-Xylulose 5-phosphate ⇌ Glyceraldehyde 3-phosphate + Sedoheptulose 7-phosphate  (cytosol)
   Genes: WP_037060333.1 or (WP_037058061.1 and WP_037058062.1)

5. Glucose 6-phosphate dehydrogenase, EC 1.1.1.49
   D-Glucose 6-phosphate + NADP+ ⇌ 6-phospho-D-glucono-1,5-lactone + H+ + NADPH  (cytosol)
   Genes: WP_037062338.1 or WP_037067277.1

6. 6-phosphogluconolactonase, EC 3.1.1.31
   6-phospho-D-glucono-1,5-lactone + H2O → 6-Phospho-D-gluconate + H+  (cytosol)
   Genes: WP_037067274.1

7. 6-phosphogluconate dehydratase, EC 4.2.1.12
   6-Phospho-D-gluconate → 2-Dehydro-3-deoxy-D-gluconate 6-phosphate + H2O  (cytosol)
   Genes: WP_037067271.1

8. 2-dehydro-3-deoxy-phosphogluconate aldolase, EC 4.1.2.55
   2-Dehydro-3-deoxy-D-gluconate 6-phosphate → Glyceraldehyde 3-phosphate + Pyruvate  (cytosol)
   Genes: WP_037069702.1

9. Phosphogluconate dehydrogenase, EC 1.1.1.44
   6-Phospho-D-gluconate + NADP+ → CO2 + NADPH + D-Ribulose 5-phosphate  (cytosol)
   Genes: WP_037061114.1 or WP_037069278.1

10. Ribulose 5-phosphate 3-epimerase, EC 5.1.3.1
   D-Ribulose 5-phosphate ⇌ D-Xylulose 5-phosphate  (cytosol)
   Genes: WP_037061745.1 or WP_037066416.1

11. Ribose-5-phosphate isomerase, EC 5.3.1.6
   Alpha-D-Ribose 5-phosphate ⇌ D-Ribulose 5-phosphate  (cytosol)
   Genes: WP_037061820.1 or WP_037066293.1 or WP_037068844.1

12. Glucose 6 phosphate isomerase, EC 5.3.1.9
   D-Glucose 6-phosphate ⇌ Beta D glucose 6 phosphate  (cytosol)

13. Beta-D-Glucose-6-phosphate NADP+ 1-oxoreductase, EC 1.1.1.49
   NADP+ + Beta D glucose 6 phosphate → 6-phospho-D-glucono-1,5-lactone + H+ + NADPH  (cytosol)
   Genes: WP_037067277.1